Cardiolipin Biosynthesis CL(18:0/18:4(6Z,9Z,12Z,15Z)/20:3(11Z,14Z,17Z)/16:1(9Z)) (SMP0212899)

Organism: Homo sapiens
Category: Metabolite Pathway / Metabolic

Summary
Cardiolipin (CL) is an important component of the inner mitochondrial membrane where it constitutes about 20% of the total lipid composition. It is essential for the optimal function of numerous enzymes that are involved in mitochondrial energy metabolism (Wikipedia). Cardiolipin biosynthesis occurs mainly in the mitochondria, but there also exists an alternative synthesis route for CDP-diacylglycerol that takes place in the endoplasmic reticulum. This second route may supplement this pathway. All membrane-localized enzymes are coloured dark green in the image. First, dihydroxyacetone phosphate (or glycerone phosphate) from glycolysis is used by the cytosolic enzyme glycerol-3-phosphate dehydrogenase [NAD(+)] to synthesize sn-glycerol 3-phosphate. Second, the mitochondrial outer membrane enzyme glycerol-3-phosphate acyltransferase esterifies an acyl-group to the sn-1 position of sn-glycerol 3-phosphate to form 1-acyl-sn-glycerol 3-phosphate (lysophosphatidic acid or LPA). Third, the enzyme 1-acyl-sn-glycerol-3-phosphate acyltransferase converts LPA into phosphatidic acid (PA or 1,2-diacyl-sn-glycerol 3-phosphate) by esterifying an acyl-group to the sn-2 position of the glycerol backbone. PA is then transferred to the inner mitochondrial membrane to continue cardiolipin synthesis. Fourth, magnesium-dependent phosphatidate cytidylyltransferase catalyzes the conversion of PA into CDP-diacylglycerol. Fifth, CDP-diacylglycerol--glycerol-3-phosphate 3-phosphatidyltransferase synthesizes phosphatidylglycerophosphate (PGP). Sixth, phosphatidylglycerophosphatase and protein-tyrosine phosphatase dephosphorylates PGP to form phosphatidylglycerol (PG). Last, cardiolipin synthase catalyzes the synthesis of cardiolipin by transferring a phosphatidyl group from a second CDP-diacylglycerol to PG. It requires a divalent metal cation cofactor.

Reactions among these elements
1. Dihydroxyacetone phosphate + NADH => Glycerol 3-phosphate + NAD; catalyst: Glycerol-3-phosphate dehydrogenase [NAD(+)], cytoplasmic (GPD1)
2. LysoPA(18:0/0:0) + Stearidonoyl-CoA => Coenzyme A + PA(18:0/18:4(6Z,9Z,12Z,15Z)); catalyst: 1-Acyl-sn-glycerol-3-phosphate acyltransferase epsilon

Proteins
Glycerol-3-phosphate dehydrogenase [NAD(+)], cytoplasmic (GPD1, P21695); 1-Acyl-sn-glycerol-3-phosphate acyltransferase epsilon (AGPAT5, Q9NUQ2); Phosphatidate cytidylyltransferase 2 (CDS2, O95674); CDP-diacylglycerol--glycerol-3-phosphate 3-phosphatidyltransferase, mitochondrial (PGS1, Q32NB8); Phosphatidylglycerophosphatase and protein-tyrosine phosphatase 1 (PTPMT1, Q8WUK0); Cardiolipin synthase (CRLS1, Q9UJA2); Glycerol-3-phosphate acyltransferase

Genes in the diagram
GPAM

Metabolites
Coenzyme A; Cytidine monophosphate; Cytidine triphosphate; Dihydroxyacetone phosphate; Glycerol 3-phosphate; Heptadecanoyl-CoA; Hydrogen Ion; LysoPA(18:0/0:0); NAD; NADH; PA(18:0/18:4(6Z,9Z,12Z,15Z)); PG(16:0/16:0); Phosphate; Pyrophosphate; Stearidonoyl-CoA; Water

References
PMID 16678169, PMID 21173190, PMID 22409430, PMID 18238778, PMID 16460752, PMID 24549054, PMID 7772607, PMID 14702039, PMID 17974005